SRR9206339.asm1 (Gibbons-Lab/2021_microbiome_course_data): Glycine, serine and threonine metabolism
Organism: an organism or community that the file does not name
7 reactions and 9 genes.
The model file names no subsystems; reactions are grouped by the subsystem or pathway that their identifiers have in BiGG, VMH, KEGG or MetaCyc, so a group may be only a fragment of its pathway.

reaction | equation | compartment | EC | gene rule | PMID
CHOLD3 | Choline + NADP+ => Betaine aldehyde + H+ + NADPH | cytosol | - | k141_2_54 or k141_43_27 | -
BETALDHx: Betaine-aldehyde dehydrogenase | Betaine aldehyde + H2O + NAD+ => Glycine betaine + 2 H+ + NADH | cytosol | 1.2.1.8 | - | -
GCCa: Glycine-cleavage complex | Glycine + H+ + Lipoylprotein S2X => S Aminomethyldihydrolipoylprotein CH6NS2X + CO2 | cytosol | 1.4.4.2 | k141_44_341 or (k141_2_175 and k141_44_341) or (k141_30_61 and k141_44_341) or (k141_30_61 and k141_44_341 and k141_57_81) | -
OBDHc: 2-Oxobutanoate dehydrogenase, cytosolic | 2-Oxobutanoate + CoA + NAD+ => CO2 + NADH + Propanoyl-CoA | cytosol | - | k141_23_1 or k141_57_81 | -
SERDA | L-Serine => 2-aminoprop-2-enoate + H2O + H+ | cytosol | - | k141_2_126 | -
APDH | 2-aminoprop-2-enoate + H2O + H+ => Ammonium + Pyruvate | cytosol | - | - | -
SERR: Serine racemase | L-Serine <=> D-Serine | cytosol | 5.1.1.10, 5.1.1.18 | k141_71_40 | -

Genes: k141_2_54, k141_43_27, k141_44_341, k141_2_175, k141_30_61, k141_57_81, k141_23_1, k141_2_126, k141_71_40